Stickland Reaction in an organism or community that the file does not name
Subsystem of CL_bin_27_pep (JianfengLiu1/Biohydrogen_GEMs_iMeta), a genome-scale metabolic model of an organism or community that the file does not name. It holds 3 reactions and 2 genes.
The model file names no subsystems; reactions are grouped by the subsystem or pathway that their identifiers have in BiGG, VMH, KEGG or MetaCyc, so a group may be only a fragment of its pathway.

1. VOR2bE
   3-Methyl-2-oxobutanoate + CoA + Oxidized ferredoxin → CO2 + Reduced ferredoxin + H+ + Isobutyryl-CoA  (cytosol)
   Genes: CL_bin_27_GM000463

2. PIBT
   Isobutyryl-CoA + Phosphate → CoA + Isobutanoylphosphate  (cytosol)
   Genes: CL_bin_27_GM000986

3. SR3
   ADP + H+ + Isobutanoylphosphate → ATP + Isobutyric acid  (cytosol)